Organism: Homo sapiens
Category: Metabolite Pathway / Metabolic

Description:
A triglyceride (TG, triacylglycerol, TAG, or triacylglyceride) is an ester derived from glycerol and three fatty acids. Triglycerides are the main constituents of body fat in humans and other animals, as well as vegetable fat. They are also present in the blood to enable the bidirectional transference of adipose fat and blood glucose from the liver, and are a major component of human skin oils. (Wikipedia) De novo biosynthesis of triglycerides is also known as the phosphatidic acid pathway, and it is mainly associated with the liver and adipose tissue. All membrane-localized enzymes are coloured dark green in the image. First, dihydroxyacetone phosphate (or glycerone phosphate) from glycolysis is used by the cytosolic enzyme glycerol-3-phosphate dehydrogenase [NAD(+)] to synthesize sn-glycerol 3-phosphate. Second, the mitochondrial outer membrane enzyme glycerol-3-phosphate acyltransferase esterifies an acyl-group to the sn-1 position of sn-glycerol 3-phosphate to form 1-acyl-sn-glycerol 3-phosphate (lysophosphatidic acid or LPA). The next three steps are localized to the endoplasmic reticulum membrane. The enzyme 1-acyl-sn-glycerol-3-phosphate acyltransferase converts LPA into phosphatidic acid (1,2-diacyl-sn-glycerol 3-phosphate) by esterifying an acyl-group to the sn-2 position of the glycerol backbone. Next, magnesium-dependent phosphatidate phosphatase catalyzes the conversion of phosphatidic acid into diacylglycerol. Last, the enzyme diacylglycerol O-acyltransferase synthesizes triacylglycerol from diacylglycerol and a fatty acyl-CoA.

Proteins:
Glycerol-3-phosphate acyltransferase 1, mitochondrial (GPAM, Q9HCL2); Glycerol-3-phosphate dehydrogenase [NAD(+)], cytoplasmic (GPD1, P21695); 1-acyl-sn-glycerol-3-phosphate acyltransferase alpha (AGPAT1, Q99943); Diacylglycerol O-acyltransferase 1 (DGAT1, O75907); Phosphatidate phosphatase LPIN1 (LPIN1, Q14693)

Metabolites:
Coenzyme A; DG(18:1(11Z)/18:1(11Z)/0:0); Dihydroxyacetone phosphate; Glycerol 3-phosphate; Hydrogen Ion; LPA(18:1(11Z)/0:0); NAD; NADH; Osbondoyl-CoA; PA(18:1(11Z)/18:1(11Z)); Phosphate; TG(18:1(11Z)/18:1(11Z)/22:5(4Z,7Z,10Z,13Z,16Z)); Water; cis-Vaccenoyl-CoA

Steps:
1. NADH + Dihydroxyacetone phosphate + Hydrogen Ion => NAD + Glycerol 3-phosphate; catalysed by Glycerol-3-phosphate dehydrogenase [NAD(+)], cytoplasmic (GPD1)
2. Glycerol 3-phosphate + cis-Vaccenoyl-CoA => Coenzyme A + LPA(18:1(11Z)/0:0); catalysed by Glycerol-3-phosphate acyltransferase 1, mitochondrial (GPAM)
3. LPA(18:1(11Z)/0:0) + cis-Vaccenoyl-CoA => Coenzyme A + PA(18:1(11Z)/18:1(11Z)); catalysed by 1-acyl-sn-glycerol-3-phosphate acyltransferase alpha (AGPAT1)
4. Water + PA(18:1(11Z)/18:1(11Z)) => Phosphate + DG(18:1(11Z)/18:1(11Z)/0:0); catalysed by Phosphatidate phosphatase LPIN1 (LPIN1)
5. Osbondoyl-CoA + DG(18:1(11Z)/18:1(11Z)/0:0) => Coenzyme A + TG(18:1(11Z)/18:1(11Z)/22:5(4Z,7Z,10Z,13Z,16Z)); catalysed by Diacylglycerol O-acyltransferase 1 (DGAT1)

Linked pathways:
Glycolysis via Dihydroxyacetone phosphate

References:
PMID 18238778, PMID 21873652, PMID 16214399, PMID 8944226, PMID 24549054, PMID 7772607, PMID 14702039, PMID 17974005

Pathway: De Novo Triacylglycerol Biosynthesis TG(18:1(11Z)/18:1(11Z)/22:5(4Z,7Z,10Z,13Z,16Z)) (SMP0021824, PW022699)